# Homologous recombination - Francisella tularensis subsp. tularensis TI0902
KEGG pathway ftt03440
Organism: Francisella tularensis subsp. tularensis TI0902 (Prokaryotes > Bacteria > other Gammaproteobacteria > Francisella)
The steps and any description are KEGG's general ones. This genome's genes are matched to them by orthology.
Class: Genetic Information Processing > Replication and repair

Homologous recombination (HR) is essential for the accurate repair of DNA double-strand breaks (DSBs), potentially lethal lesions. HR takes place in the late S-G2 phase of the cell cycle and involves the generation of a single-stranded region of DNA, followed by strand invasion, formation of a Holliday junction, DNA synthesis using the intact strand as a template, branch migration and resolution. It is investigated that RecA/Rad51 family proteins play a central role. The breast cancer susceptibility protein Brca2 and the RecQ helicase BLM (Bloom syndrome mutated) are tumor suppressors that maintain genome integrity, at least in part, through HR.

[Genes]
* recJ (FTV_0445): Single-stranded-DNA-specific exonuclease RecJ [K07462; EC 3.1.-.-]
* ssb (FTV_1669): Single-stranded DNA-binding protein [K03111]
* recF (FTV_0720): DNA recombination and repair protein RecF [K03629]
* recO (FTV_1172): DNA recombination and repair protein RecO [K03584]
* recR (FTV_0765): recombination protein RecR [K06187]
* recA (FTV_1667): RecA protein [K03553]
* polA (FTV_0103): DNA polymerase I [K02335; EC 2.7.7.7]
* ruvA (FTV_0618): Holliday junction DNA helicase RuvA [K03550]
* ruvB (FTV_0969): Holliday junction DNA helicase RuvB [K03551; EC 5.6.2.4]
* ruvC (FTV_0616): Crossover junction endodeoxyribonuclease RuvC [K01159; EC 3.1.21.10]
* recG (FTV_1524): ATP-dependent DNA helicase RecG [K03655; EC 5.6.2.4]
* recB (FTV_1333): Exodeoxyribonuclease V beta chain [K03582; EC 3.1.11.5]
* recC (FTV_1336): Exodeoxyribonuclease V gamma chain [K03583; EC 3.1.11.5]
* recD (FTV_1332): Exodeoxyribonuclease V alpha chain [K03581; EC 3.1.11.5]
* dnaE (FTV_0373): DNA polymerase III alpha subunit [K02337; EC 2.7.7.7]
* dnaN (FTV_0002): DNA polymerase III beta subunit [K02338; EC 2.7.7.7]
* dnaX (FTV_0179): DNA polymerase III subunits gamma and tau [K02343; EC 2.7.7.7]
* holA (FTV_0186): DNA polymerase III delta subunit [K02340; EC 2.7.7.7]
* holB (FTV_0427): DNA polymerase III delta prime subunit [K02341; EC 2.7.7.7]
* dnaQ (FTV_0511): DNA polymerase III epsilon subunit [K02342; EC 2.7.7.7]
* holC (FTV_0277): DNA polymerase III (CHI subunit) protein [K02339; EC 2.7.7.7]
* priA (FTV_0202): Helicase PriA essential for oriC [K04066; EC 5.6.2.4]
